iMJC1_nov23 (hanepira/GSMM_iMJC1): Fatty acid biosynthesis
Organism: Methylocystis parvus
38 reactions and 14 genes.
The model file names no subsystems; reactions are grouped by the subsystem or pathway that their identifiers have in BiGG, VMH, KEGG or MetaCyc, so a group may be only a fragment of its pathway.

1. (3R)-3-Hydroxypalmitoyl-[acyl-carrier-protein]:NADP+ oxidoreductase (rxn05336_c0), EC 1.1.1.100, 2.3.1.85, 2.3.1.86
   NADP + R-3-hydroxypalmitoyl-acyl-carrierprotein- <-> NADPH + 3-oxohexadecanoyl-acp  (cytosol_0)
   Genes: OGR47_11325 or OGR47_18785 or OGR47_06490 or OGR47_07755 or OGR47_11325 or OGR47_18785 or OGR47_06490 or OGR47_07755 or OGR47_11325 or OGR47_18785 or OGR47_06490 or OGR47_07755 or OGR47_11325 or OGR47_18785 or OGR47_06490 or OGR47_07755 or OGR47_11325 or OGR47_18785 or OGR47_06490 or OGR47_07755 or OGR47_11325 or OGR47_18785 or OGR47_06490 or OGR47_07755

2. (3R)-3-Hydroxydodecanoyl-[acyl-carrier-protein]:NADP+ oxidoreductase (rxn05340_c0), EC 1.1.1.100, 2.3.1.85, 2.3.1.86
   NADP + D-3-Hydroxydodecanoyl-[acp] <-> NADPH + 3-oxododecanoyl-acp  (cytosol_0)
   Genes: OGR47_11325 or OGR47_18785 or OGR47_06490 or OGR47_07755 or OGR47_11325 or OGR47_18785 or OGR47_06490 or OGR47_07755 or OGR47_11325 or OGR47_18785 or OGR47_06490 or OGR47_07755 or OGR47_11325 or OGR47_18785 or OGR47_06490 or OGR47_07755 or OGR47_11325 or OGR47_18785 or OGR47_06490 or OGR47_07755 or OGR47_11325 or OGR47_18785 or OGR47_06490 or OGR47_07755

3. (3R)-3-Hydroxydecanoyl-[acyl-carrier-protein]:NADP+ oxidoreductase (rxn05338_c0), EC 1.1.1.100, 2.3.1.85, 2.3.1.86
   NADP + (R)-3-Hydroxydecanoyl-[acyl-carrier protein] <-> NADPH + H+ + 3-oxodecanoyl-acp  (cytosol_0)
   Genes: OGR47_11325 or OGR47_18785 or OGR47_06490 or OGR47_07755 or OGR47_11325 or OGR47_18785 or OGR47_06490 or OGR47_07755 or OGR47_11325 or OGR47_18785 or OGR47_06490 or OGR47_07755 or OGR47_11325 or OGR47_18785 or OGR47_06490 or OGR47_07755 or OGR47_11325 or OGR47_18785 or OGR47_06490 or OGR47_07755 or OGR47_11325 or OGR47_18785 or OGR47_06490 or OGR47_07755

4. (3R)-3-Hydroxyhexanoyl-[acyl-carrier-protein]:NADP+ oxidoreductase (rxn05337_c0), EC 1.1.1.100, 2.3.1.85, 2.3.1.86
   NADP + D-3-Hydroxyhexanoyl-[acp] <-> NADPH + 3-Oxohexanoyl-[acp]  (cytosol_0)
   Genes: OGR47_11325 or OGR47_18785 or OGR47_06490 or OGR47_07755 or OGR47_11325 or OGR47_18785 or OGR47_06490 or OGR47_07755 or OGR47_11325 or OGR47_18785 or OGR47_06490 or OGR47_07755 or OGR47_11325 or OGR47_18785 or OGR47_06490 or OGR47_07755 or OGR47_11325 or OGR47_18785 or OGR47_06490 or OGR47_07755 or OGR47_11325 or OGR47_18785 or OGR47_06490 or OGR47_07755

5. (3R)-3-Hydroxybutanoyl-[acyl-carrier protein]:NADP+ oxidoreductase (rxn05339_c0), EC 1.1.1.100, 2.3.1.85, 2.3.1.86
   NADP + (R)-3-Hydroxybutanoyl-[acyl-carrier protein] <-> NADPH + Acetoacetyl-ACP  (cytosol_0)
   Genes: OGR47_11325 or OGR47_18785 or OGR47_06490 or OGR47_07755 or OGR47_11325 or OGR47_18785 or OGR47_06490 or OGR47_07755 or OGR47_11325 or OGR47_18785 or OGR47_06490 or OGR47_07755 or OGR47_11325 or OGR47_18785 or OGR47_06490 or OGR47_07755 or OGR47_11325 or OGR47_18785 or OGR47_06490 or OGR47_07755 or OGR47_11325 or OGR47_18785 or OGR47_06490 or OGR47_07755

6. Palmitate:CoA ligase (AMP-forming) (rxn00947_c0), EC 6.2.1.3
   ATP + CoA + Palmitate -> PPi + AMP + H+ + Palmitoyl-CoA  (cytosol_0)

7. Acyl carrier protein acetyltransferase (rxn05458_c0)
   CoA + H+ + hexadecanoyl-acp <-> Palmitoyl-CoA + ACP  (cytosol_0)
   Genes: OGR47_18795

8. Malonyl CoA acyl carrier protein S malonyltransferase (rxn05465_c0), EC 2.3.1.39, 2.3.1.85, 2.3.1.86
   H+ + Malonyl-CoA + ACP <-> CoA + Malonyl-acyl-carrierprotein-  (cytosol_0)
   Genes: OGR47_18795

9. butyryl acyl carrier protein malonyl acyl carrier protein C acyltransferase decarboxylating (rxn05346_c0), EC 2.3.1.179, 2.3.1.180, 2.3.1.41
   Butyryl-ACP + Malonyl-acyl-carrierprotein- -> CO2 + 3-Oxohexanoyl-[acp] + ACP  (cytosol_0)
   Genes: OGR47_16780 or OGR47_02020 or OGR47_18775 or OGR47_16780 or OGR47_02020 or OGR47_18775 or OGR47_00675 or OGR47_16780 or OGR47_02020 or OGR47_18775 or OGR47_05910 or OGR47_05910 or OGR47_07050

10. acetyl-CoA:[acyl-carrier-protein] S-acetyltransferase (rxn05349_c0), EC 2.3.1.179, 2.3.1.180, 2.3.1.38
   Acetyl-CoA + ACP <-> CoA + Acetyl-ACP  (cytosol_0)
   Genes: OGR47_16780 or OGR47_02020 or OGR47_18775 or OGR47_05910 or OGR47_16780 or OGR47_02020 or OGR47_18775 or OGR47_05910 or OGR47_16780 or OGR47_02020 or OGR47_18775

11. Acyl acyl carrier protein malonyl acyl carrier protein C acyltransferase decarboxylating (rxn05347_c0), EC 2.3.1.179, 2.3.1.180, 2.3.1.41
   Malonyl-acyl-carrierprotein- + Acetyl-ACP -> CO2 + Acetoacetyl-ACP + ACP  (cytosol_0)
   Genes: OGR47_00675 or OGR47_16780 or OGR47_02020 or OGR47_18775 or OGR47_16780 or OGR47_02020 or OGR47_18775 or OGR47_16780 or OGR47_02020 or OGR47_18775 or OGR47_05910 or OGR47_05910 or OGR47_07050

12. hexanoyl acyl carrier protein malonyl acyl carrier protein C acyltransferase decarboxylating (rxn05350_c0), EC 2.3.1.179, 2.3.1.180, 2.3.1.41
   H+ + Hexanoyl-ACP + Malonyl-acyl-carrierprotein- -> CO2 + 3-oxooctanoyl-acp + ACP  (cytosol_0)
   Genes: OGR47_16780 or OGR47_02020 or OGR47_18775 or OGR47_16780 or OGR47_02020 or OGR47_18775 or OGR47_00675 or OGR47_16780 or OGR47_02020 or OGR47_18775 or OGR47_05910 or OGR47_05910 or OGR47_07050

13. (3R)-3-Hydroxyoctanoyl-[acyl-carrier-protein]:NADP+ oxidoreductase (rxn05341_c0), EC 1.1.1.100, 2.3.1.85, 2.3.1.86
   NADP + (R)-3-Hydroxyoctanoyl-[acyl-carrier protein] <-> NADPH + H+ + 3-oxooctanoyl-acp  (cytosol_0)
   Genes: OGR47_11325 or OGR47_18785 or OGR47_06490 or OGR47_07755 or OGR47_11325 or OGR47_18785 or OGR47_06490 or OGR47_07755 or OGR47_11325 or OGR47_18785 or OGR47_06490 or OGR47_07755 or OGR47_11325 or OGR47_18785 or OGR47_06490 or OGR47_07755 or OGR47_11325 or OGR47_18785 or OGR47_06490 or OGR47_07755 or OGR47_11325 or OGR47_18785 or OGR47_06490 or OGR47_07755

14. Decanoyl acyl carrier protein malonyl acyl carrier protein C acyltransferase decarboxylating (rxn05348_c0), EC 2.3.1.179, 2.3.1.180, 2.3.1.41
   Decanoyl-ACP + Malonyl-acyl-carrierprotein- -> CO2 + 3-oxododecanoyl-acp + ACP  (cytosol_0)
   Genes: OGR47_00675 or OGR47_16780 or OGR47_02020 or OGR47_18775 or OGR47_16780 or OGR47_02020 or OGR47_18775 or OGR47_16780 or OGR47_02020 or OGR47_18775 or OGR47_05910 or OGR47_05910 or OGR47_07050

15. dodecanoyl acyl carrier protein malonyl acyl carrier protein C acyltransferase decarboxylating (rxn05345_c0), EC 2.3.1.179, 2.3.1.180, 2.3.1.41
   Dodecanoyl-ACP + Malonyl-acyl-carrierprotein- -> CO2 + 3-oxotetradecanoyl-acp + ACP  (cytosol_0)

16. 3R 3 Hydroxytetradecanoyl acyl carrier protein NADP plus oxidoreductase (rxn05342_c0), EC 1.1.1.100, 2.3.1.85, 2.3.1.86
   NADP + HMA <-> NADPH + 3-oxotetradecanoyl-acp  (cytosol_0)
   Genes: OGR47_11325 or OGR47_18785 or OGR47_06490 or OGR47_07755 or OGR47_11325 or OGR47_18785 or OGR47_06490 or OGR47_07755 or OGR47_11325 or OGR47_18785 or OGR47_06490 or OGR47_07755 or OGR47_11325 or OGR47_18785 or OGR47_06490 or OGR47_07755 or OGR47_11325 or OGR47_18785 or OGR47_06490 or OGR47_07755 or OGR47_11325 or OGR47_18785 or OGR47_06490 or OGR47_07755

17. Tetradecanoyl acyl carrier protein malonyl acyl carrier protein C acyltransferase decarboxylating (rxn05344_c0), EC 2.3.1.179, 2.3.1.180, 2.3.1.41
   Myristoyl-ACP + Malonyl-acyl-carrierprotein- -> CO2 + 3-oxohexadecanoyl-acp + ACP  (cytosol_0)
   Genes: OGR47_00675 or OGR47_16780 or OGR47_02020 or OGR47_18775 or OGR47_16780 or OGR47_02020 or OGR47_18775 or OGR47_16780 or OGR47_02020 or OGR47_18775 or OGR47_05910 or OGR47_05910 or OGR47_07050

18. Octanoyl acyl carrier protein malonyl acyl carrier protein C acyltransferase decarboxylating (rxn05343_c0), EC 2.3.1.179, 2.3.1.180, 2.3.1.41
   Octanoyl-ACP + Malonyl-acyl-carrierprotein- -> CO2 + 3-oxodecanoyl-acp + ACP  (cytosol_0)
   Genes: OGR47_16780 or OGR47_02020 or OGR47_18775 or OGR47_16780 or OGR47_02020 or OGR47_18775 or OGR47_00675 or OGR47_16780 or OGR47_02020 or OGR47_18775 or OGR47_05910 or OGR47_05910 or OGR47_07050

19. 3-oxoacyl-[acyl-carrier-protein] synthase (rxn07576_c0), EC 2.3.1.-, 2.3.1.179, 2.3.1.41
   hexadecanoyl-acp + Malonyl-acyl-carrierprotein- -> 3-Oxooctadecanoyl-acp + CO2 + ACP  (cytosol_0)

20. 3-oxoacyl-[acyl-carrier-protein] reductase (rxn07577_c0), EC 1.1.1.100
   3-Oxooctadecanoyl-acp + NADPH <-> R-3-Hydroxyoctadecanoyl-acp + NADP  (cytosol_0)

21. 3-hydroxyacyl-[acyl-carrier-protein] dehydrase (rxn07578_c0), EC 4.2.1.-
   R-3-Hydroxyoctadecanoyl-acp -> H2O + (2E)-Octadecenoyl-[acp]  (cytosol_0)

22. octadecanoyl-[acp]:NAD+ trans-2-oxidoreductase (rxn07579_c0), EC 1.3.1.-, 1.3.1.9
   NADH + H+ + (2E)-Octadecenoyl-[acp] -> NAD + Stearoyl-[acyl-carrier protein]  (cytosol_0)

23. octadecanoyl-[acyl-carrier protein] hydrolase (rxn11700_c0), EC 3.1.2.14
   H2O + Stearoyl-[acyl-carrier protein] -> ocdca + ACP  (cytosol_0)

24. Acetyl-CoA:carbon-dioxide ligase (ADP-forming) (rxn00533_c0), EC 6.4.1.2
   ATP + Acetyl-CoA + H2CO3 -> ADP + Phosphate + H+ + Malonyl-CoA  (cytosol_0)
   Genes: OGR47_10610

25. (3R)-3-Hydroxybutanoyl-[acyl-carrier-protein] hydro-lyase (rxn05329_c0), EC 4.2.1.58
   (R)-3-Hydroxybutanoyl-[acyl-carrier protein] -> H2O + But-2-enoyl-[acyl-carrier protein]  (cytosol_0)

26. Butyryl acyl carrier protein malonyl CoA C acyltransferasedecarboxylating oxoacyl and enoyl reducing (rxn05322_c0), EC 1.3.1.9, 2.3.1.86
   NADH + 2 H+ + But-2-enoyl-[acyl-carrier protein] -> NAD + Butyryl-ACP  (cytosol_0)
   Genes: OGR47_00685 or OGR47_01140 or OGR47_00685 or OGR47_01140

27. (3R)-3-Hydroxybutanoyl-[acyl-carrier-protein] hydro-lyase (rxn05331_c0), EC 2.3.1.85, 2.3.1.86, 4.2.1.58
   D-3-Hydroxydodecanoyl-[acp] -> H2O + (2E)-Dodecenoyl-[acp]  (cytosol_0)

28. Dodecanoyl acyl carrier protein malonyl CoA C acyltransferasedecarboxylating oxoacyl and enoyl reducing (rxn05324_c0), EC 1.3.1.9, 2.3.1.86
   NADH + 2 H+ + (2E)-Dodecenoyl-[acp] -> NAD + Dodecanoyl-ACP  (cytosol_0)
   Genes: OGR47_00685 or OGR47_01140 or OGR47_00685 or OGR47_01140

29. (3R)-3-Hydroxybutanoyl-[acyl-carrier-protein] hydro-lyase (rxn05333_c0), EC 2.3.1.85, 2.3.1.86, 4.2.1.58
   (R)-3-Hydroxydecanoyl-[acyl-carrier protein] -> H2O + (2E)-Decenoyl-[acp]  (cytosol_0)

30. Decanoyl acyl carrier protein malonyl CoA C acyltransferasedecarboxylating oxoacyl and enoyl reducing (rxn05327_c0), EC 1.3.1.9, 2.3.1.86
   NADH + 2 H+ + (2E)-Decenoyl-[acp] -> NAD + Decanoyl-ACP  (cytosol_0)
   Genes: OGR47_00685 or OGR47_01140 or OGR47_00685 or OGR47_01140

31. (3R)-3-Hydroxybutanoyl-[acyl-carrier-protein] hydro-lyase (rxn05334_c0), EC 2.3.1.85, 2.3.1.86, 4.2.1.58
   (R)-3-Hydroxyoctanoyl-[acyl-carrier protein] -> H2O + (2E)-Octenoyl-[acp]  (cytosol_0)

32. Octanoyl acyl carrier protein malonyl CoA C acyltransferasedecarboxylating oxoacyl and enoyl reducing (rxn05325_c0), EC 1.3.1.9, 2.3.1.86
   NADH + H+ + (2E)-Octenoyl-[acp] -> NAD + Octanoyl-ACP  (cytosol_0)
   Genes: OGR47_00685 or OGR47_01140 or OGR47_00685 or OGR47_01140

33. (3R)-3-Hydroxybutanoyl-[acyl-carrier-protein] hydro-lyase (rxn05330_c0), EC 2.3.1.85, 2.3.1.86, 4.2.1.58
   D-3-Hydroxyhexanoyl-[acp] -> H2O + (2E)-Hexenoyl-[acp]  (cytosol_0)

34. Hexanoyl acyl carrier protein malonyl CoA C acyltransferasedecarboxylating oxoacyl and enoyl reducing (rxn05326_c0), EC 1.3.1.9, 2.3.1.86
   NADH + H+ + (2E)-Hexenoyl-[acp] -> NAD + Hexanoyl-ACP  (cytosol_0)
   Genes: OGR47_00685 or OGR47_01140 or OGR47_00685 or OGR47_01140

35. (3R)-3-Hydroxypalmitoyl-[acyl-carrier-protein] hydro-lyase (rxn05335_c0), EC 2.3.1.85, 2.3.1.86, 4.2.1.59
   HMA -> H2O + (2E)-Tetradecenoyl-[acp]  (cytosol_0)

36. Tetradecanoyl acyl carrier protein malonyl CoA C acyltransferasedecarboxylating oxoacyl and enoyl reducing (rxn05323_c0), EC 1.3.1.9, 2.3.1.86
   NADH + 2 H+ + (2E)-Tetradecenoyl-[acp] -> NAD + Myristoyl-ACP  (cytosol_0)
   Genes: OGR47_00685 or OGR47_01140 or OGR47_00685 or OGR47_01140

37. (3R)-3-Hydroxypalmitoyl-[acyl-carrier-protein] hydro-lyase (rxn05332_c0), EC 2.3.1.85, 2.3.1.86, 4.2.1.61
   R-3-hydroxypalmitoyl-acyl-carrierprotein- -> H2O + (2E)-Hexadecenoyl-[acp]  (cytosol_0)

38. Hexadecanoyl acyl carrier protein malonyl CoA C acyltransferasedecarboxylating oxoacyl and enoyl reducing (rxn05328_c0), EC 1.3.1.9, 2.3.1.86
   NADH + H+ + (2E)-Hexadecenoyl-[acp] -> NAD + hexadecanoyl-acp  (cytosol_0)
   Genes: OGR47_00685 or OGR47_01140 or OGR47_00685 or OGR47_01140

Genes: OGR47_16780, OGR47_02020, OGR47_18775, OGR47_00675, OGR47_05910, OGR47_07050, OGR47_00685, OGR47_01140, OGR47_18795, OGR47_11325, OGR47_18785, OGR47_06490, OGR47_07755, OGR47_10610